One subsystem of bin15.fa_assembly.RAST.mdl (vicru93/Community-scale-metabolic-modelling-in-AD), a genome-scale metabolic model of an organism or community that the file does not name: 3 reactions and 6 genes.
The model file names no subsystems; reactions are grouped by the subsystem or pathway that their identifiers have in BiGG, VMH, KEGG or MetaCyc, so a group may be only a fragment of its pathway.

- Malonyl-acyl-carrierprotein- + Malonyl-acp-methyl-ester ⇌ CO2 + ACP + 3-Ketoglutaryl-ACP-methyl-ester in the cytosol. 3-oxo-glutaryl-[acp] methyl ester synthase, encoded by bin15.fa_assembly.RAST.CDS.459_mRNA and bin15.fa_assembly.RAST.CDS.7 and bin15.fa_assembly.RAST.CDS.7_mRNA and bin15.fa_assembly.RAST.CDS.459.
- 3-hydroxypimeloyl-ACP-methyl-esters → H2O + Enoylpimeloyl-ACP-methyl-esters in the cytosol. RXN-11481 (EC 4.2.1.59), encoded by bin15.fa_assembly.RAST.CDS.1473 and bin15.fa_assembly.RAST.CDS.1473_mRNA. MetaNetX MNXR102206.
- 3-Hydroxyglutaryl-ACP-methyl-ester → H2O + Enoylglutaryl-ACP-methyl-esters in the cytosol. RXN-11477 (EC 4.2.1.59), encoded by bin15.fa_assembly.RAST.CDS.1473 and bin15.fa_assembly.RAST.CDS.1473_mRNA. MetaNetX MNXR102159.

Genes: bin15.fa_assembly.RAST.CDS.459_mRNA, bin15.fa_assembly.RAST.CDS.7, bin15.fa_assembly.RAST.CDS.7_mRNA, bin15.fa_assembly.RAST.CDS.459, bin15.fa_assembly.RAST.CDS.1473, bin15.fa_assembly.RAST.CDS.1473_mRNA

Subsystem: biotin biosynthesis I